# Cardiolipin Biosynthesis CL(15:0/21:0/22:0/25:0) (SMP0662735)

Organism: Rattus norvegicus
Category: Metabolite Pathway / Metabolic
Propagated by homology from SMP0222221

## Summary
Cardiolipin (CL) is an important component of the inner mitochondrial membrane where it constitutes about 20% of the total lipid composition. It is essential for the optimal function of numerous enzymes that are involved in mitochondrial energy metabolism (Wikipedia). Cardiolipin biosynthesis occurs mainly in the mitochondria, but there also exists an alternative synthesis route for CDP-diacylglycerol that takes place in the endoplasmic reticulum. This second route may supplement this pathway. All membrane-localized enzymes are coloured dark green in the image. First, dihydroxyacetone phosphate (or glycerone phosphate) from glycolysis is used by the cytosolic enzyme glycerol-3-phosphate dehydrogenase [NAD(+)] to synthesize sn-glycerol 3-phosphate. Second, the mitochondrial outer membrane enzyme glycerol-3-phosphate acyltransferase esterifies an acyl-group to the sn-1 position of sn-glycerol 3-phosphate to form 1-acyl-sn-glycerol 3-phosphate (lysophosphatidic acid or LPA). Third, the enzyme 1-acyl-sn-glycerol-3-phosphate acyltransferase converts LPA into phosphatidic acid (PA or 1,2-diacyl-sn-glycerol 3-phosphate) by esterifying an acyl-group to the sn-2 position of the glycerol backbone. PA is then transferred to the inner mitochondrial membrane to continue cardiolipin synthesis. Fourth, magnesium-dependent phosphatidate cytidylyltransferase catalyzes the conversion of PA into CDP-diacylglycerol. Fifth, CDP-diacylglycerol--glycerol-3-phosphate 3-phosphatidyltransferase synthesizes phosphatidylglycerophosphate (PGP). Sixth, phosphatidylglycerophosphatase and protein-tyrosine phosphatase dephosphorylates PGP to form phosphatidylglycerol (PG). Last, cardiolipin synthase catalyzes the synthesis of cardiolipin by transferring a phosphatidyl group from a second CDP-diacylglycerol to PG. It requires a divalent metal cation cofactor.

## References
PMID 15057822, PMID 22673903, PMID 15489334, PMID 15632090